One subsystem of Path2Models BMID000000141639, a genome-scale metabolic model of Sphaerochaeta globosa (strain ATCC BAA-1886 / DSM 22777 / Buddy): 2 reactions and 4 genes.
The model assigns no subsystems; reactions are grouped by the KEGG pathway of their KEGG reaction, so a group may be only a fragment of its pathway. Arrows are two-way because the pipeline did not curate directions.

- H(+) + D-alanyl-D-alanine + ADP + phosphate ⇌ 2 D-alanine zwitterion + ATP in the intracellular. D-alanine:D-alanine ligase (ADP-forming) (EC 6.3.2.4), encoded by SpiBuddy_1789 or SpiBuddy_2576 or SpiBuddy_2577. KEGG R01150.
- pyruvate + D-glutamate ⇌ D-alanine zwitterion + 2-oxoglutarate in the intracellular. D-Alanine:2-oxoglutarate aminotransferase (EC 2.6.1.21), encoded by SpiBuddy_0837. KEGG R01148.

Genes: SpiBuddy_1789, SpiBuddy_2576, SpiBuddy_2577, SpiBuddy_0837

Subsystem: D-Alanine metabolism